# Aminoacyl-tRNA biosynthesis - Amycolatopsis sp. DSM 110486
KEGG pathway amyd00970
Organism: Amycolatopsis sp. DSM 110486 (Prokaryotes > Bacteria > Actinomycetota > Amycolatopsis)
The steps and any description are KEGG's general ones. This genome's genes are matched to them by orthology.
Only part of this genome's gene assignments is listed here.
Class: Genetic Information Processing > Translation

## Reactions
L-Tyrosine => L-Tyrosyl-tRNA(Tyr). ATP + L-Tyrosine + tRNA(Tyr) <=> AMP + Diphosphate + L-Tyrosyl-tRNA(Tyr) (R02918, EC 6.1.1.1). Catalysed by tyrosyl-tRNA synthetase: tyrS (K1T34_50990).
L-Alanine => L-Alanyl-tRNA. ATP + L-Alanine + tRNA(Ala) <=> AMP + Diphosphate + L-Alanyl-tRNA (R03038, EC 6.1.1.7). Catalysed by alanyl-tRNA synthetase: alaS (K1T34_31795).
L-Arginine => L-Arginyl-tRNA(Arg). ATP + L-Arginine + tRNA(Arg) <=> AMP + Diphosphate + L-Arginyl-tRNA(Arg) (R03646, EC 6.1.1.19). Catalysed by arginyl-tRNA synthetase: argS (K1T34_03545), argS (K1T34_09035).
L-Aspartate => L-Aspartyl-tRNA(Asn). ATP + L-Aspartate + tRNA(Asn) <=> AMP + Diphosphate + L-Aspartyl-tRNA(Asn) (R03647, EC 6.1.1.23). Catalysed by nondiscriminating aspartyl-tRNA synthetase: aspS (K1T34_04025).
L-Asparaginyl-tRNA(Asn) => L-Aspartyl-tRNA(Asn). L-Asparaginyl-tRNA(Asn) + L-Glutamate + Orthophosphate + ADP <=> L-Aspartyl-tRNA(Asn) + L-Glutamine + ATP + H2O (R04212, EC 6.3.5.6). Catalysed by aspartyl-tRNA(Asn)/glutamyl-tRNA(Gln) amidotransferase subunit A: K1T34_02580; aspartyl-tRNA(Asn)/glutamyl-tRNA(Gln) amidotransferase subunit B: gatB (K1T34_27065); aspartyl-tRNA(Asn)/glutamyl-tRNA(Gln) amidotransferase subunit C: gatC (K1T34_27055).
L-Cysteine => L-Cysteinyl-tRNA(Cys). ATP + L-Cysteine + tRNA(Cys) <=> AMP + Diphosphate + L-Cysteinyl-tRNA(Cys) (R03650, EC 6.1.1.16). Catalysed by cysteinyl-tRNA synthetase: cysS (K1T34_14400).
Glutaminyl-tRNA => L-Glutamyl-tRNA(Gln). Glutaminyl-tRNA + L-Glutamate + Orthophosphate + ADP <=> L-Glutamyl-tRNA(Gln) + L-Glutamine + ATP + H2O (R03905, EC 6.3.5.7). Catalysed by aspartyl-tRNA(Asn)/glutamyl-tRNA(Gln) amidotransferase subunit A: K1T34_02580; aspartyl-tRNA(Asn)/glutamyl-tRNA(Gln) amidotransferase subunit B: gatB; aspartyl-tRNA(Asn)/glutamyl-tRNA(Gln) amidotransferase subunit C: gatC.
Glycine => Glycyl-tRNA(Gly). ATP + Glycine + tRNA(Gly) <=> AMP + Diphosphate + Glycyl-tRNA(Gly) (R03654, EC 6.1.1.14). Catalysed by glycyl-tRNA synthetase: K1T34_03030.
L-Histidine => L-Histidyl-tRNA(His). ATP + L-Histidine + tRNA(His) <=> AMP + Diphosphate + L-Histidyl-tRNA(His) (R03655, EC 6.1.1.21). Catalysed by histidyl-tRNA synthetase: hisS (K1T34_23025).
L-Isoleucine => L-Isoleucyl-tRNA(Ile). ATP + L-Isoleucine + tRNA(Ile) <=> AMP + Diphosphate + L-Isoleucyl-tRNA(Ile) (R03656, EC 6.1.1.5). Catalysed by isoleucyl-tRNA synthetase: ileS (K1T34_52555).
L-Leucine => L-Leucyl-tRNA. ATP + L-Leucine + tRNA(Leu) <=> AMP + Diphosphate + L-Leucyl-tRNA (R03657, EC 6.1.1.4). Catalysed by leucyl-tRNA synthetase: leuS (K1T34_17820).
L-Lysine => L-Lysyl-tRNA. ATP + L-Lysine + tRNA(Lys) <=> AMP + Diphosphate + L-Lysyl-tRNA (R03658, EC 6.1.1.6). Catalysed by lysyl-tRNA synthetase, class II: lysS (K1T34_14575).
L-Methionine => L-Methionyl-tRNA. ATP + L-Methionine + tRNA(Met) <=> AMP + Diphosphate + L-Methionyl-tRNA (R03659, EC 6.1.1.10). Catalysed by methionyl-tRNA synthetase: metG (K1T34_11900).
L-Phenylalanine => L-Phenylalanyl-tRNA(Phe). ATP + L-Phenylalanine + tRNA(Phe) <=> AMP + Diphosphate + L-Phenylalanyl-tRNA(Phe) (R03660, EC 6.1.1.20). Catalysed by phenylalanyl-tRNA synthetase alpha chain: pheS (K1T34_51060); phenylalanyl-tRNA synthetase beta chain: pheT (K1T34_51055).
L-Serine => L-Seryl-tRNA(Ser). ATP + L-Serine + tRNA(Ser) <=> AMP + Diphosphate + L-Seryl-tRNA(Ser) (R03662, EC 6.1.1.11). Catalysed by seryl-tRNA synthetase: serS (K1T34_19035).
L-Threonine => L-Threonyl-tRNA(Thr). ATP + L-Threonine + tRNA(Thr) <=> AMP + Diphosphate + L-Threonyl-tRNA(Thr) (R03663, EC 6.1.1.3). Catalysed by threonyl-tRNA synthetase: thrS (K1T34_47530), thrS (K1T34_51470).
L-Tryptophan => L-Tryptophanyl-tRNA(Trp). ATP + L-Tryptophan + tRNA(Trp) <=> AMP + Diphosphate + L-Tryptophanyl-tRNA(Trp) (R03664, EC 6.1.1.2). Catalysed by tryptophanyl-tRNA synthetase: trpS (K1T34_10405), trpS (K1T34_22715), trpS (K1T34_28370).
L-Aspartate => L-Aspartyl-tRNA(Asp). tRNA(Asp) + L-Aspartate + ATP <=> L-Aspartyl-tRNA(Asp) + Diphosphate + AMP (R05577, EC 6.1.1.23). Catalysed by nondiscriminating aspartyl-tRNA synthetase: aspS.
L-Serine => L-Seryl-tRNA(Sec). ATP + L-Serine + tRNA(Sec) <=> AMP + Diphosphate + L-Seryl-tRNA(Sec) (R08218, EC 6.1.1.11). Catalysed by seryl-tRNA synthetase: serS.
L-Seryl-tRNA(Sec) => L-Selenocysteinyl-tRNA(Sec). L-Seryl-tRNA(Sec) + Selenophosphoric acid <=> L-Selenocysteinyl-tRNA(Sec) + Orthophosphate (R08219, EC 2.9.1.1). Catalysed by L-seryl-tRNA(Ser) seleniumtransferase: selA (K1T34_38780).
